Terpenoid backbone biosynthesis in Bradyrhizobium elkanii USDA 76
Subsystem of AGORA 1.03 Bradyrhizobium elkanii USDA 76, a genome-scale metabolic model of Bradyrhizobium elkanii USDA 76. It holds 17 reactions and 20 genes.

- Glyceraldehyde 3-phosphate + H+ + pyruvate → CO2 + 1-deoxy-D-xylulose 5-phosphate in the cytosol. 1-deoxy-D-xylulose 5-phosphate synthase (EC 2.2.1.7), encoded by 398525.3.peg.3740.
- 1-deoxy-D-xylulose 5-phosphate + H+ + NADPH ⇌ 2-C-methyl-D-erythritol 4-phosphate + NADP+ in the cytosol. 1-deoxy-D-xylulose reductoisomerase, reversible, encoded by g.32186.CDS.5466.
- 2-C-methyl-D-erythritol 4-phosphate + CTP + H+ → 4-(cytidine 5-diphospho)-2-C-methyl-D-erythritol + Diphosphate in the cytosol. 2-C-methyl-D-erythritol 4-phosphate cytidylyltransferase (EC 2.7.7.60), encoded by g.32186.CDS.5590.
- 4-(cytidine 5-diphospho)-2-C-methyl-D-erythritol + ATP → 2-phospho-4-(cytidine 5-diphospho)-2-C-methyl-D-erythritol + ADP + H+ in the cytosol. 4-(cytidine 5-diphospho)-2-C-methyl-D-erythritol kinase (EC 2.7.1.148), encoded by g.32186.CDS.8588.
- 2-phospho-4-(cytidine 5-diphospho)-2-C-methyl-D-erythritol → 2-C-methyl-D-erythritol 2,4-cyclodiphosphate + CMP in the cytosol. 2-C-methyl-D-erythritol 2,4-cyclodiphosphate synthase (EC 4.6.1.12), encoded by g.32186.CDS.5590 or (g.32186.CDS.6507 or g.32186.CDS.6898 or g.32186.CDS.5422 or g.32186.CDS.3932 or g.32186.CDS.5560 or g.32186.CDS.598 or g.32186.CDS.7124 or g.32186.CDS.6514 or g.32186.CDS.7896 or g.32186.CDS.7066).
- 2-C-methyl-D-erythritol 2,4-cyclodiphosphate + NADH → 1-hydroxy-2-methyl-2-(E)-butenyl 4-diphosphate + H2O + NAD+ in the cytosol. 2C-methyl-D-erythritol 2,4 cyclodiphosphate dehydratase, encoded by g.32186.CDS.1766.
- 1-hydroxy-2-methyl-2-(E)-butenyl 4-diphosphate + H+ + NADH → Dimethylallyl diphosphate + H2O + NAD+ in the cytosol. 1-hydroxy-2-methyl-2-(E)-butenyl 4-diphosphate reductase (dmpp) (EC 1.17.1.2), encoded by g.32186.CDS.2707 or g.32186.CDS.4473.
- 1-hydroxy-2-methyl-2-(E)-butenyl 4-diphosphate + H+ + NADPH ⇌ Dimethylallyl diphosphate + H2O + NADP+ in the cytosol. 4-hydroxy-3-methylbut-2-enyl diphosphate reductase (NADP), reversible, encoded by g.32186.CDS.2707 or g.32186.CDS.4473.
- 1-hydroxy-2-methyl-2-(E)-butenyl 4-diphosphate + H+ + NADH → H2O + Isopentenyl diphosphate + NAD+ in the cytosol. 1-hydroxy-2-methyl-2-(E)-butenyl 4-diphosphate reductase (ipdp) (EC 1.17.1.2), encoded by g.32186.CDS.2707 or g.32186.CDS.4473.
- 2-trans,6-trans,10-trans-geranylgeranyl diphosphate(3-) + Isopentenyl diphosphate → all-trans-Pentaprenyl diphosphate + Diphosphate in the cytosol. geranylgeranyltranstransferase (EC 2.5.1.81), encoded by g.32186.CDS.1232.
- Isopentenyl diphosphate + all-trans-Pentaprenyl diphosphate → all-trans-Hexaprenyl diphosphate + Diphosphate in the cytosol. trans-pentaprenyltranstransferase (EC 2.5.1.-), encoded by g.32186.CDS.1232.
- all-trans-Hexaprenyl diphosphate + Isopentenyl diphosphate → all-trans-Heptaprenyl diphosphate + Diphosphate in the cytosol. trans-hexaprenyltranstransferase (EC 2.5.1.-), encoded by g.32186.CDS.1232.
- all-trans-Heptaprenyl diphosphate + Isopentenyl diphosphate → all-trans-Octaprenyl diphosphate + Diphosphate in the cytosol. all-trans-Heptaprenyltransferase, encoded by g.32186.CDS.1232.
- 1-hydroxy-2-methyl-2-(E)-butenyl 4-diphosphate + H+ + NADPH → H2O + Isopentenyl diphosphate + NADP+ in the cytosol. isopentenyl-diphosphateNAD(P)+ oxidoreductase, encoded by g.32186.CDS.2707 or g.32186.CDS.4473.
- 2 2-trans,6-trans,10-trans-geranylgeranyl diphosphate(3-) ⇌ Prephytoene diphosphate + Diphosphate in the cytosol. geranylgeranyltransferase, encoded by g.32186.CDS.3998 or g.32186.CDS.5080.
- Prephytoene diphosphate ⇌ Phytoene + Diphosphate in the cytosol. geranylgeranyltransferase, encoded by g.32186.CDS.3998 or g.32186.CDS.5080.
- Prephytoene diphosphate ⇌ 15-cis-Phytoene + Diphosphate in the cytosol. geranylgeranyltransferase, encoded by g.32186.CDS.3998 or g.32186.CDS.5080.